R Group Synthesis in an organism or community that the file does not name
Subsystem of iTcru (maureencarey/paradigm), a genome-scale metabolic model of an organism or community that the file does not name. It holds 3 reactions.
The model file names no subsystems; reactions are grouped by the subsystem or pathway that their identifiers have in BiGG, VMH, KEGG or MetaCyc, so a group may be only a fragment of its pathway.

reaction | equation | compartment | EC | gene rule | PMID
R group artificial flux | 0.625 CoA [mitochondrion] + Hexacosanoyl CoA n C260CoA [cytoplasm] -> 1.625 R group 5 Coenzyme A [cytoplasm] | several | - | - | -
R total flux | R group 5 Coenzyme A -> Rtotalcoa c | cytoplasm | - | - | -
R group to palmitate conversion | Rtotalcoa c -> Palmitoyl-CoA (n-C16:0CoA) | cytoplasm | - | - | -